Glyoxylate and dicarboxylate metabolism in Staphylococcus epidermidis BCM HMP0060
Subsystem of AGORA2 Staphylococcus epidermidis BCM HMP0060, a genome-scale metabolic model of Staphylococcus epidermidis BCM HMP0060, version 2.01. It holds 6 reactions and 11 genes.

reaction | equation | compartment | EC | gene rule | PMID
2H3OGL: 2-Hydroxy-3-oxoadipate glyoxylate-lyase (carboxylating) | 2-Hydroxy-3-oxoadipate + CO2 ⇌ 2-Oxoglutarate + glyoxylate + H+ | cytosol | - | HMPREF0789_RS05260 | -
GLFRDO: glu-L[c]:ferredoxin oxidoreductase (transaminating) | Oxidized ferredoxin + 2 L-glutamate ⇌ 2-Oxoglutarate + Reduced ferredoxin + L-glutamine | cytosol | 1.4.7.1 | 525374.3.526_5.peg | -
GLXO1: Glyoxylate Oxidase | glyoxylate + H2O + NAD+ → 2 H+ + NADH + oxalate(2-) | cytosol | - | HMPREF0789_RS01435 or HMPREF0789_RS00850 or EQW00_RS04705 [WP_001830423.1] or EQW00_RS02325 [WP_002438147.1] or EQW00_RS04095 [WP_001832742.1] or aldA [WP_002456035.1] | -
GLYCLTDx: Glycolate dehydrogenase (NAD) | glyoxylate + H+ + NADH → glycolate + NAD+ | cytosol | 1.1.1.26 | ((HMPREF0789_RS06165 or HMPREF0789_RS08445) and (HMPREF0789_RS08445 or HMPREF0789_RS06165)) or (HMPREF0789_RS08445 or HMPREF0789_RS06165) | -
GLYCLTDy: Glycolate Dehydrogenase (NADP) | glyoxylate + H+ + NADPH → glycolate + NADP+ | cytosol | 1.1.1.79 | (HMPREF0789_RS08445 or HMPREF0789_RS06165) and (HMPREF0789_RS06165 or HMPREF0789_RS08445) | -
PGLYCP: Phosphoglycolate Phosphatase | 2-phosphonatoglycolate(3-) + H2O → glycolate + phosphate | cytosol | 3.1.3.18 | HMPREF0789_RS08530 | -